Benzoate degradation in an organism or community that the file does not name
Subsystem of Leaf427 (apachecolab/GEM-Generation-Pipeline), a genome-scale metabolic model of an organism or community that the file does not name. It holds 6 reactions and 10 genes.

1. 3-oxoadipyl-CoA thiolase (3OXCOAT), EC 2.3.1.16, 2.3.1.174
   CoA + 3-Oxoadipyl-CoA → Acetyl-CoA + Succinyl-CoA  (cytosol)
   Genes: WP_056694274.1 or WP_056699629.1

2. Protocatechuate 3 4 dioxygenase (PCADYOX), EC 1.13.11.3
   3,4-Dihydroxybenzoate + O_2 → Cis,cis-Butadiene-1,2,4-tricarboxylate + 2 H+  (cytosol)
   Genes: WP_056699617.1 and WP_056699620.1

3. 3 carboxy cis cis muconate cycloisomerase (MUCCY_kt), EC 5.5.1.2
   Cis,cis-Butadiene-1,2,4-tricarboxylate + H+ → 4-Carboxymuconolactone  (cytosol)
   Genes: WP_056699633.1

4. 4-CARBOXYMUCONOLACTONE-DECARBOXYLASE-RXN (4CMLCL_kt), EC 4.1.1.44
   4-Carboxymuconolactone + H+ → 5-Oxo-4,5-dihydrofuran-2-acetate + CO_2  (cytosol)
   Genes: WP_056699555.1

5. 3-oxoadipate enol-lactone hydrolase (OXOAEL), EC 3.1.1.24
   5-Oxo-4,5-dihydrofuran-2-acetate + H_2O → 3-Oxoadipate + H+  (cytosol)
   Genes: WP_056699613.1 or WP_056700042.1

6. 4 carboxymuconolactone decarboxylase (CMLDC), EC 4.1.1.44
   4-Carboxymuconolactone + H+ → 5-Oxo-4,5-dihydrofuran-2-acetate + CO_2  (cytosol)
   Genes: WP_056690711.1 or WP_056698212.1